A KEGG organism pathway
Organism: Marinobacter sp. CP1 (Prokaryotes > Bacteria > other Gammaproteobacteria > Marinobacter)
Projected from a reference pathway through KEGG orthologs, so not all of it need apply to this organism.
Only part of this genome's gene assignments is listed here.

[Interactions and regulation (reference wiring, genes placed by orthology)]
- ACP86_18730 [cheR] activates and inhibits ACP86_03175 [mcp] by methylation.
- ACP86_03175 [mcp] activates ACP86_01610 [cheW].
- The complex of fliN + ACP86_01760 [fliG] acts indirectly on the complex of motC group (motC, ACP86_02910 [motA], ACP86_09350 [motA], ACP86_10720 [motA]) + ACP86_01620 [motB] group (ACP86_01620 [motB], ACP86_02905 [motB], ACP86_09355 [motB], ACP86_10715 [motB], ACP86_10760 [motB]).

[Genes]
- ACP86_18730: chemotaxis protein [K00575; EC 2.1.1.80]
- ACP86_01760: flagellar motor switch protein FliG [K02410]
- fliN (ACP86_01710): flagellar motor switch protein [K02417]
- motC (ACP86_01625): flagellar motor protein [K02556]
- ACP86_02910: flagellar motor protein MotA [K02556]
- ACP86_09350: flagellar motor protein PomA [K02556]
- ACP86_10720: flagellar motor protein PomA [K02556]
- ACP86_01620: flagellar motor protein MotD [K02557]
- ACP86_02905: membrane protein [K02557]
- ACP86_09355: membrane protein [K02557]
- ACP86_10715: flagellar motor protein MotB [K02557]
- ACP86_10760: membrane protein [K02557]
- ACP86_03175: chemotaxis protein [K03406]
- ACP86_01610: chemotaxis protein CheW [K03408]
- ACP86_18725: chemotaxis protein CheW [K03415]

This pathway is Bacterial chemotaxis - Marinobacter sp. CP1.
KEGG pathway mari02030
Class: Cellular Processes > Cell motility
